Tryptophan metabolism in Ruminococcus bicirculans (ex Wegman et al. 2014)
Subsystem of 1160721.7 (emmamglass/ProbioticsAndWomensHealth), a genome-scale metabolic model of Ruminococcus bicirculans (ex Wegman et al. 2014). It holds 5 reactions and 7 genes.
The model file names no subsystems; reactions are grouped by the subsystem or pathway that their identifiers have in BiGG, VMH, KEGG or MetaCyc, so a group may be only a fragment of its pathway.
The model names genes by KEGG entries, such as rus:RBI_II00444. These are probably homologs, not this organism's own genes.

reaction | equation | compartment | EC | gene rule | PMID
Arylformamidase | N-Formylkynurenine + H2O <=> L-Kynurenine + Formate + H+ | cytosol | 3.5.1.9 | rus:RBI_II00444 or ral:Rumal_3767 or anr:Ana3638_04690 or cpy:Cphy_1894 | -
Aryl-formylamine amidohydrolase | 5-Hydroxy-N-formylkynurenine + H2O <=> 5-Hydroxykynurenine + Formate + H+ | cytosol | 3.5.1.9 | rus:RBI_II00444 or ral:Rumal_3767 or anr:Ana3638_04690 or cpy:Cphy_1894 | -
N-Formylanthranilate amidohydrolase | Formylanthranilate + H2O <=> Anthranilate + Formate + H+ | cytosol | 3.5.1.9 | rus:RBI_II00444 or ral:Rumal_3767 or anr:Ana3638_04690 or cpy:Cphy_1894 | -
2-Aminomuconate Aminohydrolase | o-Aminomuconate + H2O => NH3 + 4-Oxalocrotonate | cytosol | 3.5.99.5 | pgo:FSB84_28990 | -
Indole Acetamide Hydrolase | Indole-3-acetamide + H2O => Indoleacetate + NH3 | cytosol | 3.5.1.4 | lagg:B0E33_10030 or ruk:A4V00_09260 | -